Pathway: Ribosome - Coxiella burnetii Dugway 5J108-111
KEGG pathway cbd03010
Organism: Coxiella burnetii Dugway 5J108-111 (Prokaryotes > Bacteria > other Gammaproteobacteria > Coxiella)
Genes are placed on KEGG's reference pathway by orthology. The organism may not use every step.
Class: Genetic Information Processing > Translation

Genes:
- Small Subunit Ribosomal RNA (CBUD_1917): ssuRNA; 16S ribosomal RNA [K01977]
- Large Subunit Ribosomal RNA (CBUD_1912): lsuRNA; 23S ribosomal RNA [K01980]
- CBUD_1911: 5S RNA [K01985]
- rpsA (CBUD_1535): SSU ribosomal protein S1P [K02945]
- rpsB (CBUD_0608): SSU ribosomal protein S2P [K02967]
- rpsC (CBUD_1848): SSU ribosomal protein S3P [K02982]
- rpsD (CBUD_1830): SSU ribosomal protein S4P [K02986]
- rpsE (CBUD_1837): SSU ribosomal protein S5P [K02988]
- rpsF (CBUD_0927): SSU ribosomal protein S6P [K02990]
- rpsG (CBUD_1858): SSU ribosomal protein S7P [K02992]
- rpsH (CBUD_1840): SSU ribosomal protein S8P [K02994]
- rpsI (CBUD_0253): SSU ribosomal protein S9P [K02996]
- rpsJ (CBUD_1855): SSU ribosomal protein S10P [K02946]
- rpsK (CBUD_1831): SSU ribosomal protein S11P [K02948]
- rpsL (CBUD_1859): SSU ribosomal protein S12P [K02950]
- rpsM (CBUD_1832): SSU ribosomal protein S13P [K02952]
- rpsN (CBUD_1841): SSU ribosomal protein S14P [K02954]
- rpsO (CBUD_0916): SSU ribosomal protein S15P [K02956]
- rpsP (CBUD_1629): SSU ribosomal protein S16P [K02959]
- rpsQ (CBUD_1845): SSU ribosomal protein S17P [K02961]
- rpsR (CBUD_0928): SSU ribosomal protein S18P [K02963]
- rpsS (CBUD_1850): SSU ribosomal protein S19P [K02965]
- rpsT (CBUD_1678): SSU ribosomal protein S20P [K02968]
- rpsU (CBUD_0396): SSU ribosomal protein S21P [K02970]
- rplA (CBUD_1865): LSU ribosomal protein L1P [K02863]
- rplB (CBUD_1851): LSU ribosomal protein L2P [K02886]
- rplC (CBUD_1854): LSU ribosomal protein L3P [K02906]
- rplD (CBUD_1853): LSU ribosomal protein L1E (= L4P) [K02926]
- rplE (CBUD_1842): LSU ribosomal protein L5P [K02931]
- rplF (CBUD_1839): LSU ribosomal protein L6P [K02933]
- rplI (CBUD_0930): LSU ribosomal protein L9P [K02939]
- rplJ (CBUD_1864): LSU ribosomal protein L10P [K02864]
- rplK (CBUD_1866): LSU ribosomal protein L11P [K02867]
- rplL (CBUD_1863): LSU ribosomal protein L12P (L7/L12) [K02935]
- rplM (CBUD_0252): LSU ribosomal protein L13P [K02871]
- rplN (CBUD_1844): LSU ribosomal protein L14P [K02874]
- rplO (CBUD_1835): LSU ribosomal protein L15P [K02876]
- rplP (CBUD_1847): LSU ribosomal protein L16P [K02878]
- rplQ (CBUD_1828): LSU ribosomal protein L17P [K02879]
- rplR (CBUD_1838): LSU ribosomal protein L18P [K02881]
- rplS (CBUD_1632): LSU ribosomal protein L19P [K02884]
- rplT (CBUD_1412): LSU ribosomal protein L20P [K02887]
- rplU (CBUD_1683): LSU ribosomal protein L21P [K02888]
- rplV (CBUD_1849): LSU ribosomal protein L22P [K02890]
- rplW (CBUD_1852): LSU ribosomal protein L23P [K02892]
- rplX (CBUD_1843): LSU ribosomal protein L24P [K02895]
- CBUD_0070: LSU ribosomal protein L25P [K02897]
- rpmA (CBUD_1682): LSU ribosomal protein L27P [K02899]
- rpmB (CBUD_1790): LSU ribosomal protein L28P [K02902]
- rpmC (CBUD_1846): LSU ribosomal protein L29P [K02904]
- rpmD (CBUD_1836): LSU ribosomal protein L30P [K02907]
- rpmE (CBUD_0971): LSU ribosomal protein L31P [K02909]
- rpmF (CBUD_1585): LSU ribosomal protein L32P [K02911]
- rpmG (CBUD_1791): LSU ribosomal protein L33P [K02913]
- rpmH (CBUD_0204): LSU ribosomal protein L34P [K02914]
- rpmI (CBUD_1413): LSU ribosomal protein L35P [K02916]
